Folate biosynthesis in an organism or community that the file does not name
Subsystem of model_synecho (BioSystemsUM/biomeneco), a genome-scale metabolic model of an organism or community that the file does not name. It holds 22 reactions and 14 genes.

- GTP + H2O => Formamidopyrimidine nucleoside triphosphate in the cytoplasmic. GTP + H2O => Formamidopyrimidine nucleoside triphosphate (EC 3.5.4.16), encoded by WP_010873633.1. KEGG R00428.
- Formamidopyrimidine nucleoside triphosphate + H2O <=> 2,5-Diaminopyrimidine nucleoside triphosphate + H+ + Formate in the cytoplasmic. Formamidopyrimidine nucleoside triphosphate + H2O <=> 2,5-Diaminopyrimidine nucleoside triphosphate + Formate (EC 3.5.4.16), encoded by WP_010873633.1. KEGG R05046.
- 2,5-Diaminopyrimidine nucleoside triphosphate <=> 2,5-Diamino-6-(5'-triphosphoryl-3',4'-trihydroxy-2'-oxopentyl)-amino-4-oxopyrimidine in the cytoplasmic. 2,5-Diaminopyrimidine nucleoside triphosphate <=> 2,5-Diamino-6-(5'-triphosphoryl-3',4'-trihydroxy-2'-oxopentyl)-amino-4-oxopyrimidine (EC 3.5.4.16), encoded by WP_010873633.1. KEGG R05048.
- 2,5-Diamino-6-(5'-triphosphoryl-3',4'-trihydroxy-2'-oxopentyl)-amino-4-oxopyrimidine => H2O + 7,8-Dihydroneopterin 3'-triphosphate in the cytoplasmic. 2,5-Diamino-6-(5'-triphosphoryl-3',4'-trihydroxy-2'-oxopentyl)-amino-4-oxopyrimidine => 7,8-Dihydroneopterin 3'-triphosphate + H2O (EC 5.5.1.2), no gene assigned. KEGG R04639.
- 3 H2O + 7,8-Dihydroneopterin 3'-triphosphate => 3 Orthophosphate + 7,8-Dihydroneopterin + H+ in the cytoplasmic. 7,8-Dihydroneopterin 3'-triphosphate + 3 H2O => 7,8-Dihydroneopterin + 3 Orthophosphate (EC 3.1.3.1), encoded by WP_010871667.1 or WP_020861916.1 or WP_010871584.1. KEGG R04620.
- 7,8-Dihydroneopterin <=> Glycolaldehyde + 6-(Hydroxymethyl)-7,8-dihydropterin in the cytoplasmic. 7,8-Dihydroneopterin <=> Glycolaldehyde + 6-(Hydroxymethyl)-7,8-dihydropterin (EC 4.1.2.25), encoded by WP_010873057.1. KEGG R03504.
- ATP + 6-(Hydroxymethyl)-7,8-dihydropterin <=> AMP + 6-Hydroxymethyl-7,8-dihydropterin diphosphate + H+ in the cytoplasmic. ATP + 6-(Hydroxymethyl)-7,8-dihydropterin <=> AMP + 6-Hydroxymethyl-7,8-dihydropterin diphosphate (EC 2.7.6.3), encoded by WP_010871381.1. KEGG R03503.
- 6-Hydroxymethyl-7,8-dihydropterin diphosphate + 4-Aminobenzoate => Diphosphate + Dihydropteroate + H+ in the cytoplasmic. 6-Hydroxymethyl-7,8-dihydropterin diphosphate + 4-Aminobenzoate => Diphosphate + Dihydropteroate (EC 2.5.1.15), encoded by WP_010871904.1. KEGG R03067.
- 4-Aminobenzoate + 6-(Hydroxymethyl)-7,8-dihydropterin <=> Dihydropteroate + H2O + H+ in the cytoplasmic. 6-(Hydroxymethyl)-7,8-dihydropterin + 4-Aminobenzoate <=> Dihydropteroate + H2O (EC 2.5.1.15), encoded by WP_010871904.1. KEGG R03066.
- Tetrahydrofolate + 2 NADP+ <=> Folate + 2 NADPH + 2 H+ in the cytoplasmic. Tetrahydrofolate + 2 NADP+ <=> Folate + 2 NADPH + 2 H+ (EC 1.5.1.3), encoded by WP_011153613.1. KEGG R00940.
- NADP+ + Dihydrofolate <=> Folate + NADPH + H+ in the cytoplasmic. Dihydrofolate + NADP+ <=> Folate + NADPH + H+ (EC 1.5.1.3), encoded by WP_011153613.1. KEGG R02236.
- Dihydrofolate + NAD+ <=> Folate + NADH + H+ in the cytoplasmic. Dihydrofolate + NAD+ <=> Folate + NADH + H+ (EC 1.5.1.3), encoded by WP_011153613.1. KEGG R02235.
- Tetrahydrofolate + 2 NAD+ <=> Folate + 2 NADH + 2 H+ in the cytoplasmic. Tetrahydrofolate + 2 NAD+ <=> Folate + 2 NADH + 2 H+ (EC 1.5.1.3), encoded by WP_011153613.1. KEGG R00937.
- 2 NADP+ + 7-Aminomethyl-7-carbaguanine <=> 7-Cyano-7-carbaguanine + 2 NADPH + 2 H+ in the cytoplasmic. 7-Aminomethyl-7-carbaguanine + 2 NADP+ <=> 7-Cyano-7-carbaguanine + 2 NADPH + 2 H+ (EC 1.7.1.13), encoded by WP_010873981.1. KEGG R07605.
- 4a-Hydroxytetrahydrobiopterin <=> Dihydrobiopterin + H2O in the cytoplasmic. 4a-Hydroxytetrahydrobiopterin <=> Dihydrobiopterin + H2O (EC 4.2.1.96), encoded by WP_010872471.1. KEGG R04734.
- Dihydrobiopterin + NADH + H+ <=> Tetrahydrobiopterin + NAD+ in the cytoplasmic. Dihydrobiopterin + NADH + H+ <=> Tetrahydrobiopterin + NAD+ (EC 1.5.1.34), encoded by WP_010872536.1. KEGG R01793.
- NADP+ + Tetrahydrobiopterin <=> 7,8-Dihydrobiopterin + NADPH + H+ in the cytoplasmic. Tetrahydrobiopterin + NADP+ <=> 7,8-Dihydrobiopterin + NADPH + H+ (EC 1.5.1.3, 1.5.1.33), encoded by WP_011153613.1. KEGG R11765.
- Molybdate + Adenylated molybdopterin + H+ => Molybdoenzyme molybdenum cofactor + AMP + H2O in the cytoplasmic. Adenylated molybdopterin + Molybdate => Molybdoenzyme molybdenum cofactor + AMP + H2O (EC 2.10.1.1), encoded by WP_010873677.1. KEGG R09735.
- (8S)-3',8-Cyclo-7,8-dihydroguanosine 5'-triphosphate + H2O + H+ <=> Diphosphate + Precursor Z in the cytoplasmic. (8S)-3',8-Cyclo-7,8-dihydroguanosine 5'-triphosphate + H2O <=> Precursor Z + Diphosphate (EC 4.6.1.17), encoded by WP_010873679.1. KEGG R11372.
- Tetrahydrofolate + NADP+ <=> NADPH + Dihydrofolate + H+ in the cytoplasmic. Tetrahydrofolate + NADP+ <=> Dihydrofolate + NADPH + H+ (EC 1.5.1.3), encoded by WP_011153613.1. KEGG R00939.
- Tetrahydrofolate + NAD+ <=> Dihydrofolate + NADH + H+ in the cytoplasmic. Tetrahydrofolate + NAD+ <=> Dihydrofolate + NADH + H+ (EC 1.5.1.3), encoded by WP_011153613.1. KEGG R00936.
- Tetrahydrofolate + ATP + L-Glutamate => ADP + Orthophosphate + H+ + THF-L-glutamate in the cytoplasmic. ATP + L-Glutamate + Tetrahydrofolate => Orthophosphate + ADP + H+ + THF-L-glutamate (EC 6.3.2.17), encoded by WP_010872528.1. KEGG R00942.

Genes: WP_011153613.1, WP_010871667.1, WP_020861916.1, WP_010871584.1, WP_010873633.1, WP_010871904.1, WP_010873981.1, WP_010872471.1, WP_010873677.1, WP_010873679.1, WP_010872536.1, WP_010873057.1, WP_010871381.1, WP_010872528.1